One subsystem of NT5040 (franciscozorrilla/melanie_screen_GEMs), a genome-scale metabolic model of an organism or community that the file does not name: 63 reactions and 2 genes.
The model file names no subsystems; reactions are grouped by the subsystem or pathway that their identifiers have in BiGG, VMH, KEGG or MetaCyc, so a group may be only a fragment of its pathway.

reaction | equation | compartment | EC | gene rule | PMID
LalaDgluMdap (tripeptide) transport via diffusion (extracellular to periplasm) | L-alanine-D-glutamate-meso-2,6-diaminoheptanedioate [extracellular space] <-> L-alanine-D-glutamate-meso-2,6-diaminoheptanedioate [periplasm] | several | - | - | -
N-Acetyl-D-glucosamine transport via diffusion (extracellular to periplasm) | N-Acetyl-D-glucosamine [extracellular space] <-> N-Acetyl-D-glucosamine [periplasm] | several | - | - | -
Acetate transport via diffusion (extracellular to periplasm) | Acetate [extracellular space] <-> Acetate [periplasm] | several | - | NZ_DS499546_1_95 | -
GlcNAc-anhMurNAc transport via diffusion (extracellular to periplasm) | N-Acetyl-D-glucosamine(anhydrous)N-Acetylmuramic acid [extracellular space] <-> N-Acetyl-D-glucosamine(anhydrous)N-Acetylmuramic acid [periplasm] | several | - | - | -
L-arginine transport via diffusion (extracellular to periplasm) | L-Arginine [extracellular space] <-> L-Arginine [periplasm] | several | - | - | -
L-ascorbate transport via diffusion (extracellular to periplasm) | L-Ascorbate [extracellular space] <-> L-Ascorbate [periplasm] | several | - | - | -
L-aspartate transport via diffusion (extracellular to periplasm) | L-Aspartate [extracellular space] <-> L-Aspartate [periplasm] | several | - | - | -
Butyrate transport via diffusion (extracellular to periplasm) | Butyrate (n-C4:0) [extracellular space] <-> Butyrate (n-C4:0) [periplasm] | several | - | NZ_DS499546_1_95 | -
Calcium (Ca+2) transport via diffusion (extracellular to periplasm) | Calcium [extracellular space] <-> Calcium [periplasm] | several | 3.6.3.8 | NZ_DS499546_1_95 | -
Cadmium (Cd+2) transport via diffusion (extracellular to periplasm) | Cadmium [extracellular space] <-> Cadmium [periplasm] | several | - | NZ_DS499546_1_95 | -
Choline transport via diffusion (extracellular to periplasm) | Choline [extracellular space] <-> Choline [periplasm] | several | - | - | -
Chloride (Cl-1) transport via diffusion (extracellular to periplasm) | Chloride [extracellular space] <-> Chloride [periplasm] | several | - | NZ_DS499546_1_95 | -
CO2 transport via diffusion (extracellular to periplasm) | CO2 [extracellular space] <-> CO2 [periplasm] | several | - | NZ_DS499546_1_95 | -
Cobalt (Co+2) transport via diffusion (extracellular to periplasm) | Co2+ [extracellular space] <-> Co2+ [periplasm] | several | - | NZ_DS499546_1_95 | -
Copper (Cu+2) transport via diffusion (extracellular to periplasm) | Cu2+ [extracellular space] <-> Cu2+ [periplasm] | several | - | NZ_DS499546_1_95 | -
L-cysteine transport via diffusion (extracellular to periplasm) | L-Cysteine [extracellular space] <-> L-Cysteine [periplasm] | several | - | - | -
D-Alanine transport via diffusion (extracellular to periplasm) | D-Alanine [extracellular space] <-> D-Alanine [periplasm] | several | - | - | -
D-arabinose transport via diffusion (extracellular to periplasm) | D Arabinose [extracellular space] <-> D Arabinose [periplasm] | several | - | NZ_DS499544_1_20 | -
Deoxyribose transport via diffusion extracellular to periplasm | Deoxyribose [extracellular space] <-> Deoxyribose [periplasm] | several | - | - | -
Ethanol transport via diffusion (extracellular to periplasm) | Ethanol [extracellular space] <-> Ethanol [periplasm] | several | - | NZ_DS499546_1_95 | -
Iron (II) transport via diffusion (extracellular to periplasm) | Fe2+ [extracellular space] <-> Fe2+ [periplasm] | several | - | NZ_DS499546_1_95 | -
Iron (III) transport via diffusion (extracellular to periplasm) | Fe3+ [extracellular space] <-> Fe3+ [periplasm] | several | - | NZ_DS499546_1_95 | -
Formate transport via diffusion (extracellular to periplasm) | Formate [extracellular space] <-> Formate [periplasm] | several | - | NZ_DS499546_1_95 | -
D-fructose transport via diffusion (extracellular to periplasm) | D-Fructose [extracellular space] <-> D-Fructose [periplasm] | several | - | - | -
D-glucuronat transport via diffusion (extracellular to periplasm) | D-Glucuronate [extracellular space] <-> D-Glucuronate [periplasm] | several | - | NZ_DS499546_1_95 | -
L-glutamate transport via diffusion (extracellular to periplasm) | L-Glutamate [extracellular space] <-> L-Glutamate [periplasm] | several | - | - | -
Glycerol transport via diffusion (extracellular to periplasm) | Glycerol [extracellular space] <-> Glycerol [periplasm] | several | - | NZ_DS499546_1_95 | -
H2O transport via diffusion (extracellular to periplasm) | H2O [extracellular space] <-> H2O [periplasm] | several | - | NZ_DS499546_1_95 (can also be spontaneous) | -
Hydrogen transport via diffusion (extracellular to periplasm) | H2 [extracellular space] <-> H2 [periplasm] | several | - | NZ_DS499546_1_95 | -
L-histidine transport via diffusion (extracellular to periplasm) | L-Histidine [extracellular space] <-> L-Histidine [periplasm] | several | - | - | -
Proton transport via diffusion (extracellular to periplasm) | H+ [extracellular space] <-> H+ [periplasm] | several | - | NZ_DS499546_1_95 | -
Hypoxanthine transport via diffusion (extracellular to periplasm) | Hypoxanthine [extracellular space] <-> Hypoxanthine [periplasm] | several | - | NZ_DS499546_1_95 | -
L-isoleucine transport via diffusion (extracellular to periplasm) | L-Isoleucine [extracellular space] <-> L-Isoleucine [periplasm] | several | - | NZ_DS499546_1_95 | -
Potassium transport via diffusion (extracellular to periplasm) | Potassium [extracellular space] <-> Potassium [periplasm] | several | - | NZ_DS499546_1_95 | -
Lactose transport via diffusion (extracellular to periplasm) | Lactose [extracellular space] <-> Lactose [periplasm] | several | - | - | -
L-leucine transport via diffusion (extracellular to periplasm) | L-Leucine [extracellular space] <-> L-Leucine [periplasm] | several | - | NZ_DS499546_1_95 | -
L-lysine transport via diffusion (extracellular to periplasm) | L-Lysine [extracellular space] <-> L-Lysine [periplasm] | several | - | NZ_DS499546_1_95 | -
Melibiose transport via diffusion (extracellular to periplasm) | Melibiose [extracellular space] <-> Melibiose [periplasm] | several | - | - | -
Methanol transport via diffusion (extracellular to periplasm) | Methanol [extracellular space] <-> Methanol [periplasm] | several | - | NZ_DS499546_1_95 | -
L-methionine transport via diffusion (extracellular to periplasm) | L-Methionine [extracellular space] <-> L-Methionine [periplasm] | several | - | - | -
Magnesium (Mg+2) transport via diffusion (extracellular to periplasm) | Magnesium [extracellular space] <-> Magnesium [periplasm] | several | - | NZ_DS499546_1_95 | -
Manganese (Mn+2) transport via diffusion (extracellular to periplasm) | Mn2+ [extracellular space] <-> Mn2+ [periplasm] | several | - | NZ_DS499546_1_95 | -
Molybdate transport via diffusion (extracellular to periplasm) | Molybdate [extracellular space] <-> Molybdate [periplasm] | several | - | NZ_DS499546_1_95 | -
Nitrious oxide transport via diffusion (extracellular to periplasm) | Nitrous oxide [extracellular space] <-> Nitrous oxide [periplasm] | several | - | - | -
Sodium transport via diffusion (extracellular to periplasm) | Sodium [extracellular space] <-> Sodium [periplasm] | several | - | NZ_DS499546_1_95 | -
Ammonia transport via diffusion (extracellular to periplasm) | Ammonium [extracellular space] <-> Ammonium [periplasm] | several | - | NZ_DS499546_1_95 (can also be spontaneous) | -
Nickel transport via diffusion (extracellular to periplasm) | Nickel [extracellular space] <-> Nickel [periplasm] | several | - | NZ_DS499546_1_95 | -
Nitrite transport via diffusion (extracellular to periplasm) | Nitrite [extracellular space] <-> Nitrite [periplasm] | several | - | NZ_DS499546_1_95 | -
Nitrate transport via diffusion (extracellular to periplasm) | Nitrate [extracellular space] <-> Nitrate [periplasm] | several | - | NZ_DS499546_1_95 | -
Ornithine transport via diffusion (extracellular to periplasm) | Ornithine [extracellular space] <-> Ornithine [periplasm] | several | - | - | -
Phosphate transport via diffusion (extracellular to periplasm) | Phosphate [extracellular space] <-> Phosphate [periplasm] | several | - | NZ_DS499546_1_95 | -
Propionate transport via diffusion | Propionate (n-C3:0) [extracellular space] <-> Propionate (n-C3:0) [periplasm] | several | - | NZ_DS499546_1_95 | -
Putrescine transport via diffusion (extracellular to periplasm) | Putrescine [extracellular space] <-> Putrescine [periplasm] | several | - | - | -
Pyruvate transport via diffusion (extracellular to periplasm) | Pyruvate [extracellular space] <-> Pyruvate [periplasm] | several | - | NZ_DS499546_1_95 | -
Raffinose transport transport via diffusion extracellular to periplasm | Raffinose [extracellular space] <-> Raffinose [periplasm] | several | - | NZ_DS499544_1_20 | -
Ribose transport via diffusion (extracellular to periplasm) | D-Ribose [extracellular space] <-> D-Ribose [periplasm] | several | - | - | -
Sulfite transport via diffusion (extracellular to periplasm) | Sulfite [extracellular space] <-> Sulfite [periplasm] | several | - | NZ_DS499546_1_95 | -
Sulfate transport via diffusion (extracellular to periplasm) | Sulfate [extracellular space] <-> Sulfate [periplasm] | several | - | NZ_DS499546_1_95 | -
L-threonine transport via diffusion (extracellular to periplasm) | L-Threonine [extracellular space] <-> L-Threonine [periplasm] | several | - | - | -
Trehalose transport via diffusion (extracellular to periplasm) | Trehalose [extracellular space] <-> Trehalose [periplasm] | several | - | - | -
Thiosulfate transport via diffusion (extracellular to periplasm) | Thiosulfate [extracellular space] <-> Thiosulfate [periplasm] | several | - | NZ_DS499546_1_95 | -
L-valine transport via diffusion (extracellular to periplasm) | L-Valine [extracellular space] <-> L-Valine [periplasm] | several | - | NZ_DS499546_1_95 | -
Zinc (Zn+2) transport via diffusion (extracellular to periplasm) | Zinc [extracellular space] <-> Zinc [periplasm] | several | - | NZ_DS499546_1_95 | -

Subsystem: Transport, Outer Membrane Porin